Retinol metabolism in an organism that the file does not name
Subsystem of halo_keggmodel_30 (Halo-GEM), a genome-scale metabolic model of an organism that the file does not name. It holds 3 reactions and 6 genes.

1. retinol:NAD+ oxidoreductase, EC 1.1.1.1, 1.1.1.105
   NAD+ + Retinol <=> NADH + H+ + Retinal  (system)
   Genes: g0971 or g1067 or g0803 or g0176 or g0814 or g0863
   Note: Included by getKEGGModelFromOrganism (using HMMs)

2. rxn03415
   Bathorhodopsin => Lumirhodopsin  (system)
   Note: Included by getKEGGModelFromOrganism (using HMMs). Spontaneous reaction

3. rxn04144
   Lumirhodopsin => Metarhodopsin  (system)
   Note: Included by getKEGGModelFromOrganism (using HMMs). Spontaneous reaction

Genes: g0971, g1067, g0803, g0176, g0814, g0863